One subsystem of Path2Models BMID000000140885, a genome-scale metabolic model of Vibrio cholerae serotype O1 (strain ATCC 39315 / El Tor Inaba N16961): 34 reactions and 37 genes.
The model assigns no subsystems; reactions are grouped by the KEGG pathway of their KEGG reaction, so a group may be only a fragment of its pathway. Arrows are two-way because the pipeline did not curate directions.

1. Ectoine hydro-lyase, EC 4.2.1.108
   H2O + ectoine zwitterion ⇌ N(4)-acetyl-L-2,4-diaminobutyric acid zwitterion  (intracellular)
   Genes: VCA0823

2. L-2,4-diaminobutyrate acetyltransferase, EC 2.3.1.178
   H(+) + CoA + N(4)-acetyl-L-2,4-diaminobutyric acid zwitterion ⇌ acetyl-CoA(4-) + L-2,4-diazaniumylbutyrate  (intracellular)
   Genes: VCA0825

3. L-2,4-diaminobutyrate:2-oxoglutarate 4-aminotransferase, EC 2.6.1.-, 2.6.1.76
   2-oxoglutarate + L-2,4-diazaniumylbutyrate ⇌ L-aspartate 4-semialdehyde + L-glutamate  (intracellular)
   Genes: VCA0824

4. L-Aspartate-4-semialdehyde:NADP+ oxidoreductase (phosphorylating), EC 1.2.1.11
   H(+) + 4-phosphonato-L-aspartic acid(2-) + NADPH ⇌ L-aspartate 4-semialdehyde + NADP(+) + phosphate  (intracellular)
   Genes: VC2036 or VC2107

5. L-Homoserine:NAD+ oxidoreductase, EC 1.1.1.3
   H(+) + NADH(2-) + L-aspartate 4-semialdehyde ⇌ L-homoserine zwitterion + NAD(+)  (intracellular)
   Genes: VC2364 or VC2684

6. ATP:L-homoserine O-phosphotransferase, EC 2.7.1.39
   H(+) + O-phosphonato-L-homoserine(2-) + ADP ⇌ ATP + L-homoserine zwitterion  (intracellular)
   Genes: VC2363

7. L-homoserine:NADP+ oxidoreductase, EC 1.1.1.3
   H(+) + L-aspartate 4-semialdehyde + NADPH ⇌ L-homoserine zwitterion + NADP(+)  (intracellular)
   Genes: VC2364 or VC2684

8. D-Glycerate:NADP+ 2-oxidoreductase, EC 1.1.1.79, 1.1.1.81, 1.1.1.92
   H(+) + 3-hydroxypyruvate + NADPH ⇌ D-glycerate + NADP(+)  (intracellular)
   Genes: VC2504

9. ATP:(R)-glycerate 3-phosphotransferase, EC 2.7.1.31
   H(+) + 3-phospho-D-glycerate + ADP ⇌ D-glycerate + ATP  (intracellular)
   Genes: VCA0903

10. D-Glycerate:NAD+ 2-oxidoreductase, EC 1.1.1.26, 1.1.1.29, 1.1.1.79, 1.1.1.81
   H(+) + NADH(2-) + 3-hydroxypyruvate ⇌ D-glycerate + NAD(+)  (intracellular)
   Genes: VC2504

11. 3-Phospho-D-glycerate:NAD+ 2-oxidoreductase, EC 1.1.1.95
   H(+) + NADH(2-) + 3-phospho-hydroxypyruvate ⇌ 3-phospho-D-glycerate + NAD(+)  (intracellular)
   Genes: VC2481 or VCA0630

12. 2-Phospho-D-glycerate 2,3-phosphomutase, EC 5.4.2.1, 5.4.2.4
   3-phospho-D-glycerate ⇌ 2-phospho-D-glycerate  (intracellular)
   Genes: VC0336 or VC1240

13. L-threonine:NAD+ oxidoreductase, EC 1.1.1.103
   2 H(+) + NADH(2-) + L-2-amino-3-oxobutanoate ⇌ L-threonine zwitterion + NAD(+)  (intracellular)
   Genes: VCA0885

14. dihydrolipoylprotein:NAD+ oxidoreductase, EC 1.8.1.4
   H(+) + NADH(2-) + lipoylprotein ⇌ dihydrolipoylprotein + NAD(+)  (intracellular)
   Genes: VC2412 or VC2638

15. S-aminomethyldihydrolipoylprotein:(6S)-tetrahydrofolate aminomethyltransferase (ammonia-forming), EC 2.1.2.10
   NH4(+) + dihydrolipoylprotein + (6R)-5,10-methylenetetrahydrofolate ⇌ (6S)-5,6,7,8-tetrahydrofolate + S(8)-aminomethyldihydrolipoylprotein  (intracellular)
   Genes: VC0941 or VCA0278

16. 5,10-Methylenetetrahydrofolate:glycine hydroxymethyltransferase, EC 2.1.2.1
   (6R)-5,10-methylenetetrahydrofolate + H2O + glycine ⇌ L-serine + (6S)-5,6,7,8-tetrahydrofolate  (intracellular)
   Genes: VC0941 or VCA0278

17. L-Serine:glyoxylate aminotransferase, EC 2.6.1.45
   L-serine + glyoxylate ⇌ glycine + 3-hydroxypyruvate  (intracellular)
   Genes: VC0392 or VC0941 or VCA0278

18. L-Allothreonine acetaldehyde-lyase, EC 4.1.2.48, 4.1.2.49, 4.1.2.5
   glycine + acetaldehyde ⇌ L-allothreonine zwitterion  (intracellular)
   Genes: VCA0765

19. L-threonine acetaldehyde-lyase (glycine-forming), EC 4.1.2.48, 4.1.2.5
   glycine + acetaldehyde ⇌ L-threonine zwitterion  (intracellular)
   Genes: VCA0765

20. L-threonine ammonia-lyase (2-oxobutanoate-forming), EC 4.3.1.19
   NH4(+) + 2-oxobutanoate ⇌ L-threonine zwitterion  (intracellular)
   Genes: VC0027

21. O-phospho-L-homoserine phosphate-lyase (adding water;L-threonine-forming), EC 4.2.3.1, 4.2.99.2
   O-phosphonato-L-homoserine(2-) + H2O ⇌ L-threonine zwitterion + phosphate  (intracellular)
   Genes: VC2362

22. Acetyl-CoA:glycine C-acetyltransferase, EC 2.3.1.29, 2.3.1.37
   H(+) + CoA + L-2-amino-3-oxobutanoate ⇌ acetyl-CoA(4-) + glycine  (intracellular)
   Genes: VCA0886

23. Glycine:2-oxoglutarate aminotransferase, EC 2.6.1.4, 2.6.1.44
   2-oxoglutarate + glycine ⇌ glyoxylate + L-glutamate  (intracellular)
   Genes: VC0392

24. 3-Phosphoserine:2-oxoglutarate aminotransferase, EC 2.6.1.52
   2-oxoglutarate + O-phospho-L-serine ⇌ 3-phospho-hydroxypyruvate + L-glutamate  (intracellular)
   Genes: VC1159

25. Glycine:ferricytochrome-c oxidoreductase (deaminating), EC 1.4.2.1
   H2O + 2 ferricytochrome c + glycine ⇌ 2 H(+) + NH4(+) + 2 ferrocytochrome c + glyoxylate  (intracellular)
   Genes: VC0392

26. glycine:oxygen oxidoreductase (deaminating), EC 1.4.3.19, 1.4.3.3
   H2O + glycine + dioxygen ⇌ NH4(+) + hydrogen peroxide + glyoxylate  (intracellular)
   Genes: VC0392

27. L-serine ammonia-lyase, EC 4.2.1.13, 4.3.1.15, 4.3.1.17, 4.3.1.19
   NH4(+) + pyruvate ⇌ L-serine  (intracellular)
   Genes: VC1300 or VCA0666 or VC0027

28. L-Serine:pyruvate aminotransferase, EC 2.6.1.51
   pyruvate + L-serine ⇌ L-alanine zwitterion + 3-hydroxypyruvate  (intracellular)
   Genes: VC0392

29. O-phospho-L-serine phosphohydrolase, EC 3.1.3.2, 3.1.3.26, 3.1.3.3, 3.1.3.8
   H2O + O-phospho-L-serine ⇌ L-serine + phosphate  (intracellular)
   Genes: VC2345

30. CDP-diacylglycerol:L-serine 3-phosphatidyltransferase, EC 2.7.8.8
   H(+) + CMP + 3-sn-phosphatidyl-L-serine ⇌ a CDP-diacylglycerol + L-serine  (intracellular)
   Genes: VC0315

31. L-serine hydro-lyase [adding 1-C-(indol-3-yl)glycerol 3-phosphate; L-tryptophan and glyceraldehyde-3-phosphate-forming], EC 4.2.1.20
   H2O + D-glyceraldehyde 3-phosphate + L-tryptophan zwitterion ⇌ L-serine + (1S,2R)-1-C-(indol-3-yl)glycerol 3-phosphate(2-)  (intracellular)
   Genes: VC1169 or VC1170

32. D-serine ammonia-lyase, EC 4.3.1.18
   NH4(+) + pyruvate ⇌ D-serine zwitterion  (intracellular)
   Genes: VCA0875

33. ATP:L-aspartate 4-phosphotransferase, EC 2.7.2.4
   ATP + L-aspartate(1-) ⇌ 4-phosphonato-L-aspartic acid(2-) + ADP  (intracellular)
   Genes: VC0391 or VC0547 or VC2364 or VC2684 or VCA0822

34. Trimethylaminoacetate:L-homosysteine S-methyltransferase, EC 2.1.1.5
   homocysteine zwitterion + betaine ⇌ N,N-dimethylglycine zwitterion + L-methionine zwitterion  (intracellular)
   Genes: VC0390 or VC1704

Genes: VC0336, VC1240, VCA0823, VCA0825, VCA0824, VCA0903, VC0392, VC0941, VCA0278, VC2481, VCA0630, VC2504, VCA0765, VC0391, VC0547, VC2364, VC2684, VCA0822, VC1159, VC2345, VC0027, VC2362, VCA0885, VCA0886, VC2036, VC2107, VC1300, VCA0666, VC2363, VCA0875, VC2412, VC2638, VC0315, VC1169, VC1170, VC0390, VC1704

Subsystem: Glycine, serine and threonine metabolism